Pathway: Terpenoid backbone biosynthesis - Ralstonia pseudosolanacearum RS 476
KEGG pathway rpu00900
Organism: Ralstonia pseudosolanacearum RS 476 (Prokaryotes > Bacteria > Betaproteobacteria > Ralstonia)
Genes are placed on KEGG's reference pathway by orthology. The organism may not use every step.
Only part of this genome's gene assignments is listed here.
Class: Metabolism > Metabolism of terpenoids and polyketides

Terpenoids, also known as isoprenoids, are a large class of natural products consisting of isoprene (C5) units. There are two biosynthetic pathways, the mevalonate pathway and the non-mevalonate pathway or the MEP/DOXP pathway, for the terpenoid building blocks: isopentenyl diphosphate (IPP) and dimethylallyl diphosphate (DMAPP). The action of prenyltransferases then generates higher-order building blocks: geranyl diphosphate (GPP), farsenyl diphosphate (FPP), and geranylgeranyl diphosphate (GGPP), which are the precursors of monoterpenoids (C10), sesquiterpenoids (C15), and diterpenoids (C20), respectively. Condensation of these building blocks gives rise to the precursors of sterols (C30) and carotenoids (C40). The MEP/DOXP pathway is absent in higher animals and fungi, but in green plants the MEP/DOXP and mevalonate pathways co-exist in separate cellular compartments. The MEP/DOXP pathway, operating in the plastids, is responsible for the formation of essential oil monoterpenes and linalyl acetate, some sesquiterpenes, diterpenes, and carotenoids and phytol. The mevalonate pathway, operating in the cytosol, gives rise to triterpenes, sterols, and most sesquiterpenes.

C5 isoprenoid biosynthesis, non-mevalonate pathway (module M00096, partly present):
1) D-Glyceraldehyde 3-phosphate + Pyruvate <=> 1-Deoxy-D-xylulose 5-phosphate. Pyruvate + D-Glyceraldehyde 3-phosphate <=> 1-Deoxy-D-xylulose 5-phosphate + CO2 (R05636, EC 2.2.1.7). Catalysed by 1-deoxy-D-xylulose-5-phosphate synthase: CDC45_11335.
2) 1-Deoxy-D-xylulose 5-phosphate => 2-C-Methyl-D-erythritol 4-phosphate. 2-C-Methyl-D-erythritol 4-phosphate + NADP+ <=> 1-Deoxy-D-xylulose 5-phosphate + NADPH + H+ (R05688, EC 1.1.1.267). Catalysed by 1-deoxy-D-xylulose-5-phosphate reductoisomerase: CDC45_07260.
3) 2-C-Methyl-D-erythritol 4-phosphate => 4-(Cytidine 5'-diphospho)-2-C-methyl-D-erythritol. 2-C-Methyl-D-erythritol 4-phosphate + CTP <=> 4-(Cytidine 5'-diphospho)-2-C-methyl-D-erythritol + Diphosphate (R05633, EC 2.7.7.60). Catalysed by 2-C-methyl-D-erythritol 4-phosphate cytidylyltransferase: CDC45_08465.
4) 4-(Cytidine 5'-diphospho)-2-C-methyl-D-erythritol => 2-Phospho-4-(cytidine 5'-diphospho)-2-C-methyl-D-erythritol. 4-(Cytidine 5'-diphospho)-2-C-methyl-D-erythritol + ATP <=> 2-Phospho-4-(cytidine 5'-diphospho)-2-C-methyl-D-erythritol + ADP (R05634, EC 2.7.1.148). Catalysed by 4-diphosphocytidyl-2-C-methyl-D-erythritol kinase: CDC45_02030.
5) 2-Phospho-4-(cytidine 5'-diphospho)-2-C-methyl-D-erythritol => 2-C-Methyl-D-erythritol 2,4-cyclodiphosphate. 2-Phospho-4-(cytidine 5'-diphospho)-2-C-methyl-D-erythritol <=> 2-C-Methyl-D-erythritol 2,4-cyclodiphosphate + CMP (R05637, EC 4.6.1.12). Catalysed by 2-C-methyl-D-erythritol 2,4-cyclodiphosphate synthase: CDC45_08470.
6) 2-C-Methyl-D-erythritol 2,4-cyclodiphosphate => 1-Hydroxy-2-methyl-2-butenyl 4-diphosphate. 2-C-Methyl-D-erythritol 2,4-cyclodiphosphate + 2 Reduced ferredoxin <=> 1-Hydroxy-2-methyl-2-butenyl 4-diphosphate + H2O + 2 Oxidized ferredoxin (R08689, EC 1.17.7.1). Catalysed by (E)-4-hydroxy-3-methylbut-2-enyl-diphosphate synthase: CDC45_06265. Alternatively: 1-Hydroxy-2-methyl-2-butenyl 4-diphosphate + H2O + Oxidized flavodoxin <=> 2-C-Methyl-D-erythritol 2,4-cyclodiphosphate + Reduced flavodoxin (R10859, EC 1.17.7.3). Catalysed by (E)-4-hydroxy-3-methylbut-2-enyl-diphosphate synthase: CDC45_06265.
7) 1-Hydroxy-2-methyl-2-butenyl 4-diphosphate => Isopentenyl diphosphate. 1-Hydroxy-2-methyl-2-butenyl 4-diphosphate + 2 Reduced ferredoxin + 2 H+ <=> Isopentenyl diphosphate + 2 Oxidized ferredoxin + H2O (R05884, EC 1.17.7.4). Catalysed by 4-hydroxy-3-methylbut-2-en-1-yl diphosphate reductase: CDC45_12435.
8) Isopentenyl diphosphate <=> Dimethylallyl diphosphate. Reaction R01123.

C10-C20 isoprenoid biosynthesis, bacteria (module M00364, partly present):
1) Dimethylallyl diphosphate + Isopentenyl diphosphate => Geranyl diphosphate. Dimethylallyl diphosphate + Isopentenyl diphosphate <=> Diphosphate + Geranyl diphosphate (R01658, EC 2.5.1.1). Catalysed by farnesyl diphosphate synthase: CDC45_11340.
2) Geranyl diphosphate + Isopentenyl diphosphate => trans,trans-Farnesyl diphosphate. Geranyl diphosphate + Isopentenyl diphosphate <=> Diphosphate + trans,trans-Farnesyl diphosphate (R02003, EC 2.5.1.10). Catalysed by farnesyl diphosphate synthase: CDC45_11340.
3) trans,trans-Farnesyl diphosphate + Isopentenyl diphosphate => Geranylgeranyl diphosphate. Reaction R02061.

Further reactions:
- Acetyl-CoA <=> Acetoacetyl-CoA. 2 Acetyl-CoA <=> CoA + Acetoacetyl-CoA (R00238, EC 2.3.1.16, 2.3.1.9). Catalysed by acetyl-CoA C-acetyltransferase: CDC45_01420, CDC45_08410, CDC45_08435, CDC45_09075.
- trans-Anhydromevalonate 5-phosphate => Isopentenyl phosphate. trans-Anhydromevalonate 5-phosphate <=> Isopentenyl phosphate + CO2 (R12895, EC 4.1.1.126). Catalysed by flavin prenyltransferase: CDC45_14815.
- 1-Hydroxy-2-methyl-2-butenyl 4-diphosphate => Dimethylallyl diphosphate. Dimethylallyl diphosphate + 2 Oxidized ferredoxin + H2O <=> 1-Hydroxy-2-methyl-2-butenyl 4-diphosphate + 2 Reduced ferredoxin + 2 H+ (R08210, EC 1.17.7.4). Catalysed by 4-hydroxy-3-methylbut-2-en-1-yl diphosphate reductase: CDC45_12435.
- trans,trans-Farnesyl diphosphate => di-trans,poly-cis-Undecaprenyl diphosphate. trans,trans-Farnesyl diphosphate + 8 Isopentenyl diphosphate <=> di-trans,poly-cis-Undecaprenyl diphosphate + 8 Diphosphate (R06447, EC 2.5.1.31). Catalysed by undecaprenyl diphosphate synthase: uppS (CDC45_07250).
- trans,trans-Farnesyl diphosphate => all-trans-Octaprenyl diphosphate. trans,trans-Farnesyl diphosphate + 5 Isopentenyl diphosphate <=> all-trans-Octaprenyl diphosphate + 5 Diphosphate (R09248, EC 2.5.1.90). Catalysed by octaprenyl-diphosphate synthase: CDC45_14370.
- S-Farnesyl protein => Protein C-terminal S-farnesyl-L-cysteine. S-Farnesyl protein + H2O <=> Protein C-terminal S-farnesyl-L-cysteine + Peptide (R09845, EC 3.4.24.84). Catalysed by STE24 endopeptidase: CDC45_04830.
